One subsystem of GFM_TBhypometabat3765_SEED_model (celawson87/reverseEcology), a genome-scale metabolic model of an organism or community that the file does not name: 29 reactions and 23 genes.
The model file names no subsystems; reactions are grouped by the subsystem or pathway that their identifiers have in BiGG, VMH, KEGG or MetaCyc, so a group may be only a fragment of its pathway.

1. ATP:sulfate adenylyltransferase, EC 2.7.7.4
   H+ + ATP + Sulfate ⇌ APS + PPi  (cytosol_0)
   Genes: kb|g.250091.CDS.1343 or kb|g.250091.CDS.1342

2. ATP:adenylylsulfate 3'-phosphotransferase, EC 2.7.1.25
   ATP + APS ⇌ 3-phosphoadenylylsulfate + ADP  (cytosol_0)
   Genes: kb|g.250091.CDS.1342 or kb|g.250091.CDS.508

3. GMP:pyrophosphate phosphoribosyltransferase, EC 2.4.2.7
   Guanine + PRPP → GMP + PPi  (cytosol_0)
   Genes: kb|g.250091.CDS.651

4. ATP:(d)GMP phosphotransferase, EC 2.7.4.8
   ATP + GMP ⇌ ADP + GDP  (cytosol_0)
   Genes: kb|g.250091.CDS.212

5. ATP:GTP 3'-pyrophosphotransferase, EC 2.7.6.5
   ATP + GTP ⇌ AMP + Guanosine 5'-triphosphate,3'-diphosphate  (cytosol_0)
   Genes: kb|g.250091.CDS.1086

6. ATP:AMP phosphotransferase, EC 2.7.4.3
   dAMP + ATP ⇌ dADP + ADP  (cytosol_0)
   Genes: kb|g.250091.CDS.173

7. 1-(5-Phosphoribosyl)-5-amino-4-carboxyimidazole:L-aspartate ligase, EC 6.3.2.6
   5'-Phosphoribosyl-4-carboxy-5-aminoimidazole + ATP + L-Aspartate → 2 H+ + Phosphate + ADP + SAICAR  (cytosol_0)
   Genes: kb|g.250091.CDS.875

8. 1-(5'-Phosphoribosyl)-5-amino-4-(N-succinocarboxamide)-imidazole, EC 4.3.2.2
   SAICAR ⇌ AICAR + Fumarate  (cytosol_0)
   Genes: kb|g.250091.CDS.874

9. N6-(1,2-Dicarboxyethyl)AMP AMP-lyase, EC 4.3.2.2
   Adenylosuccinate ⇌ AMP + Fumarate  (cytosol_0)
   Genes: kb|g.250091.CDS.874

10. 10-Formyltetrahydrofolate:5'-phosphoribosyl-5-amino-4-, EC 2.1.2.3
   10-Formyltetrahydrofolate + AICAR ⇌ Tetrahydrofolate + FAICAR  (cytosol_0)
   Genes: kb|g.250091.CDS.848 and kb|g.250091.CDS.848

11. 10-Formyltetrahydrofolate:5'-phosphoribosylglycinamide, EC 2.1.2.2
   10-Formyltetrahydrofolate + GAR ⇌ H+ + Tetrahydrofolate + N-Formyl-GAR  (cytosol_0)
   Genes: kb|g.250091.CDS.849

12. 5'-Phosphoribosylformylglycinamide:L-glutamine amido-ligase, EC 6.3.5.3
   ATP + H2O + L-Glutamine + N-Formyl-GAR → H+ + 5'-Phosphoribosylformylglycinamidine + Phosphate + L-Glutamate + ADP  (cytosol_0)
   Genes: unknown gene and kb|g.250091.CDS.880 and kb|g.250091.CDS.877

13. 2-(Formamido)-N1-(5-phosphoribosyl)acetamidine cyclo-ligase, EC 6.3.3.1
   ATP + 5'-Phosphoribosylformylglycinamidine ⇌ H+ + Phosphate + ADP + AIR  (cytosol_0)
   Genes: kb|g.250091.CDS.883

14. IMP 1,2-hydrolase (decyclizing), EC 3.5.4.10
   IMP + H2O ⇌ FAICAR  (cytosol_0)
   Genes: kb|g.250091.CDS.848 and kb|g.250091.CDS.848

15. IMP:pyrophosphate phosphoribosyltransferase, EC 2.4.2.8
   HYXN + PRPP → IMP + PPi  (cytosol_0)
   Genes: kb|g.250091.CDS.651

16. IMP:L-aspartate ligase (GDP-forming), EC 6.3.4.4
   IMP + L-Aspartate + GTP → 2 H+ + Phosphate + Adenylosuccinate + GDP  (cytosol_0)
   Genes: kb|g.250091.CDS.872

17. ADPribose ribophosphohydrolase, EC 3.6.1.13
   H2O + ADPribose → AMP + ribose-5-phosphate  (cytosol_0)
   Genes: kb|g.250091.CDS.332

18. 5-Phosphoribosylamine:pyrophosphate phosphoribosyltransferase, EC 2.4.2.14
   H2O + L-Glutamine + PRPP → 5-Phosphoribosylamine + PPi + L-Glutamate  (cytosol_0)
   Genes: kb|g.250091.CDS.882

19. 5-Phospho-D-ribosylamine:glycine ligase (ADP-forming), EC 6.3.4.13
   ATP + 5-Phosphoribosylamine + Glycine → H+ + GAR + Phosphate + ADP  (cytosol_0)
   Genes: kb|g.250091.CDS.873

20. ATP:AMP phosphotransferase, EC 2.7.4.3
   AMP + ATP ⇌ 2 ADP  (cytosol_0)
   Genes: kb|g.250091.CDS.173

21. 1-(5-Phospho-D-ribosyl)-5-amino-4-imidazolecarboxylate carboxy-lyase, EC 4.1.1.21
   5'-Phosphoribosyl-4-carboxy-5-aminoimidazole + H+ → CO2 + AIR  (cytosol_0)
   Genes: kb|g.250091.CDS.1207 or kb|g.250091.CDS.1208

22. ATP pyrophosphate-lyase (cyclizing), EC 4.6.1.1
   ATP → cAMP + PPi  (cytosol_0)
   Genes: kb|g.250091.CDS.483

23. dGTP triphosphohydrolase, EC 3.1.5.1
   dGTP + H2O ⇌ H+ + Deoxyguanosine + Triphosphate  (cytosol_0)
   Genes: kb|g.250091.CDS.617

24. ATP:(d)GMP phosphotransferase, EC 2.7.4.8
   dGMP + ATP ⇌ dGDP + ADP  (cytosol_0)
   Genes: kb|g.250091.CDS.212

25. XMP:pyrophosphate phosphoribosyltransferase, EC 2.4.2.22
   XAN + PRPP → XMP + PPi  (cytosol_0)
   Genes: kb|g.250091.CDS.651

26. Xanthosine-5'-phosphate:L-glutamine amido-ligase (AMP-forming), EC 6.3.5.2
   ATP + XMP + H2O + L-Glutamine → H+ + AMP + GMP + PPi + L-Glutamate  (cytosol_0)
   Genes: kb|g.250091.CDS.858

27. ATP phosphohydrolase (protein-secreting), EC 3.6.3.50
   ATP + H2O → H+ + Phosphate + ADP  (cytosol_0)
   Genes: unknown gene

28. rxn04457
   H+ + 5-Hydroxy-2-oxo-4-ureido-2,5-dihydro-1H-imidazole-5-carboxylate → CO2 + (R)-Allantoin  (cytosol_0)
   Genes: unknown gene

29. rxn04456, EC 4.1.1.-
   H+ + 5-Hydroxy-2-oxo-4-ureido-2,5-dihydro-1H-imidazole-5-carboxylate → Allantoin + CO2  (cytosol_0)
   Genes: unknown gene

Genes: kb|g.250091.CDS.883, kb|g.250091.CDS.1343, kb|g.250091.CDS.1342, kb|g.250091.CDS.848, kb|g.250091.CDS.651, kb|g.250091.CDS.1086, kb|g.250091.CDS.173, kb|g.250091.CDS.212, kb|g.250091.CDS.874, kb|g.250091.CDS.875, kb|g.250091.CDS.880, kb|g.250091.CDS.877, kb|g.250091.CDS.332, kb|g.250091.CDS.858, kb|g.250091.CDS.882, kb|g.250091.CDS.1207, kb|g.250091.CDS.1208, kb|g.250091.CDS.872, kb|g.250091.CDS.483, kb|g.250091.CDS.508, kb|g.250091.CDS.849, kb|g.250091.CDS.617, kb|g.250091.CDS.873

Subsystem: Purine metabolism